One subsystem of KBase model GCF_000763575.1, a genome-scale metabolic model of Thermoanaerobacter kivui: 50 reactions and 11 genes.
The model file names no subsystems; reactions are grouped by the subsystem or pathway that their identifiers have in BiGG, VMH, KEGG or MetaCyc, so a group may be only a fragment of its pathway.

- ATP + 1,2-Diacyl-sn-glycerol ditetradec-7-enoyl ⇌ ADP + 1,2-ditetradec-7-enoyl-sn-glycerol 3-phosphate in the cytosol. diacylglycerol kinase (n-C14:1) (EC 2.7.1.107), encoded by TKV_RS04845.
- CTP + 1,2-ditetradec-7-enoyl-sn-glycerol 3-phosphate ⇌ PPi + H+ + CDP-1,2-ditetradec-7-enoylglycerol in the cytosol. CDP-diacylglycerol synthetase (n-C14:1) (EC 2.7.7.41), encoded by TKV_RS06410.
- Glycerol-3-phosphate + CDP-1,2-ditetradec-7-enoylglycerol ⇌ CMP + Phosphatidylglycerophosphate ditetradec-7-enoyl in the cytosol. Phosphatidylglycerol synthase (n-C14:1) (EC 2.7.8.5), encoded by TKV_RS06265 and TKV_RS03605.
- H2O + Phosphatidylglycerophosphate ditetradec-7-enoyl → Phosphate + H+ + Phosphatidylglycerol ditetradec-7-enoyl in the cytosol. phosphatidylglycerol phosphate phosphatase (n-C14:1) (EC 3.1.3.27), encoded by TKV_RS11020.
- H2O + Glycerophosphoglycerol → H+ + Glycerol-3-phosphate + Glycerol in the cytosol. Glycerophosphodiester phosphodiesterase (Glycerophosphoglycerol) (EC 3.1.4.46), encoded by TKV_RS05030.
- NADP + Glycerol-3-phosphate ⇌ NADPH + H+ + Glycerone-phosphate in the cytosol. sn-Glycerol-3-phosphate:NADP+ 2-oxidoreductase (EC 1.1.1.94), encoded by TKV_RS07365. KEGG R00844.
- NAD + Glycerol-3-phosphate ⇌ NADH + H+ + Glycerone-phosphate in the cytosol. sn-Glycerol-3-phosphate:NAD+ 2-oxidoreductase (EC 1.1.1.8, 1.1.1.94), encoded by TKV_RS07365. KEGG R00842.
- H+ + Glycerol-3-phosphate + Octadecanoyl-ACP → ACP + 1-octadecanoyl-sn-glycerol 3-phosphate in the cytosol. glycerol-3-phosphate acyltransferase (C18:0) (EC 2.3.1.15), encoded by TKV_RS07370 and TKV_RS06750.
- 2 H+ + Octadecanoyl-ACP + 1-octadecanoyl-sn-glycerol 3-phosphate → ACP + 1,2-dioctadecanoyl-sn-glycerol 3-phosphate in the cytosol. 1-octadecanoyl-sn-glycerol 3-phosphate O-acyltransferase (n-C18:0) (EC 2.3.1.51), encoded by TKV_RS09350 and TKV_RS06135.
- CTP + 1,2-dioctadecanoyl-sn-glycerol 3-phosphate ⇌ PPi + H+ + CDP-1,2-dioctadecanoylglycerol in the cytosol. CDP-diacylglycerol synthetase (n-C18:0) (EC 2.7.7.41), encoded by TKV_RS06410.
- Glycerol-3-phosphate + CDP-1,2-dioctadecanoylglycerol ⇌ CMP + Phosphatidylglycerophosphate dioctadecanoyl in the cytosol. Phosphatidylglycerol synthase (n-C18:0) (EC 2.7.8.5), encoded by TKV_RS06265 and TKV_RS03605.
- H2O + Phosphatidylglycerophosphate dioctadecanoyl → Phosphate + H+ + Phosphatidylglycerol dioctadecanoyl in the cytosol. phosphatidylglycerol phosphate phosphatase (n-C18:0) (EC 3.1.3.27), encoded by TKV_RS11020.
- L-Serine + CDP-1,2-dioctadecanoylglycerol → CMP + 2 H+ + phosphatidylserine dioctadecanoyl in the cytosol. Phosphatidylserine syntase (n-C18:0) (EC 2.7.8.8), no gene assigned.
- 2 H+ + phosphatidylserine dioctadecanoyl → CO2 + phosphatidylethanolamine dioctadecanoyl in the cytosol. Phosphatidylserine decarboxylase (n-C18:0) (EC 4.1.1.65), no gene assigned.
- ATP + 1,2-Diacyl-sn-glycerol dioctadecanoyl ⇌ ADP + 1,2-dioctadecanoyl-sn-glycerol 3-phosphate in the cytosol. diacylglycerol kinase (n-C18:0) (EC 2.7.1.107), encoded by TKV_RS04845.
- Glycerol-3-phosphate + CDP-1,2-dihexadecanoylglycerol ⇌ CMP + Phosphatidylglycerophosphate dihexadecanoyl in the cytosol. Phosphatidylglycerol synthase (n-C16:0) (EC 2.7.8.5), encoded by TKV_RS06265 and TKV_RS03605.
- H2O + Phosphatidylglycerophosphate dihexadecanoyl → Phosphate + H+ + Phosphatidylglycerol dihexadecanoyl in the cytosol. phosphatidylglycerol phosphate phosphatase (n-C16:0) (EC 3.1.3.27), encoded by TKV_RS11020.
- Glycerol-3-phosphate + CDP-1,2-dioctadec-11-enoylglycerol ⇌ CMP + Phosphatidylglycerophosphate dioctadec-11-enoyl in the cytosol. Phosphatidylglycerol synthase (n-C18:1) (EC 2.7.8.5), encoded by TKV_RS06265 and TKV_RS03605.
- H2O + Phosphatidylglycerophosphate dioctadec-11-enoyl → Phosphate + H+ + Phosphatidylglycerol dioctadec-11-enoyl in the cytosol. phosphatidylglycerol phosphate phosphatase (n-C18:1) (EC 3.1.3.27), encoded by TKV_RS11020.
- Glycerol-3-phosphate + Dodecanoyl-ACP → ACP + 1-dodecanoyl-sn-glycerol 3-phosphate in the cytosol. glycerol-3-phosphate acyltransferase (C12:0) (EC 2.3.1.15), encoded by TKV_RS07370 and TKV_RS06750.
- H+ + Dodecanoyl-ACP + 1-dodecanoyl-sn-glycerol 3-phosphate → ACP + 1,2-didodecanoyl-sn-glycerol 3-phosphate in the cytosol. 1-tetradecanoyl-sn-glycerol 3-phosphate O-acyltransferase (n-C12:0) (EC 2.3.1.51), encoded by TKV_RS09350 and TKV_RS06135.
- CTP + 1,2-didodecanoyl-sn-glycerol 3-phosphate ⇌ PPi + H+ + CDP-1,2-didodecanoylglycerol in the cytosol. CDP-diacylglycerol synthetase (n-C12:0) (EC 2.7.7.41), encoded by TKV_RS06410.
- Glycerol-3-phosphate + CDP-1,2-didodecanoylglycerol ⇌ CMP + Phosphatidylglycerophosphate didodecanoyl in the cytosol. Phosphatidylglycerol synthase (n-C12:0) (EC 2.7.8.5), encoded by TKV_RS06265 and TKV_RS03605.
- H2O + Phosphatidylglycerophosphate didodecanoyl → Phosphate + H+ + Phosphatidylglycerol didodecanoyl in the cytosol. phosphatidylglycerol phosphate phosphatase (n-C14:0) (EC 3.1.3.27), encoded by TKV_RS11020.
- ATP + 1,2-Diacyl-sn-glycerol didodecanoyl ⇌ ADP + 1,2-didodecanoyl-sn-glycerol 3-phosphate in the cytosol. diacylglycerol kinase (n-C12:0) (EC 2.7.1.107), encoded by TKV_RS04845.
- Glycerol-3-phosphate + Myristoyl-ACP → ACP + 1-tetradecanoyl-sn-glycerol 3-phosphate in the cytosol. glycerol-3-phosphate acyltransferase (C14:0) (EC 2.3.1.15), encoded by TKV_RS07370 and TKV_RS06750.
- H+ + Myristoyl-ACP + 1-tetradecanoyl-sn-glycerol 3-phosphate → ACP + 1,2-ditetradecanoyl-sn-glycerol 3-phosphate in the cytosol. 1-tetradecanoyl-sn-glycerol 3-phosphate O-acyltransferase (n-C14:0) (EC 2.3.1.51), encoded by TKV_RS09350 and TKV_RS06135.
- CTP + 1,2-ditetradecanoyl-sn-glycerol 3-phosphate ⇌ PPi + H+ + CDP-1,2-ditetradecanoylglycerol in the cytosol. CDP-diacylglycerol synthetase (n-C14:0) (EC 2.7.7.41), encoded by TKV_RS06410.
- Glycerol-3-phosphate + CDP-1,2-ditetradecanoylglycerol ⇌ CMP + Phosphatidylglycerophosphate ditetradecanoyl in the cytosol. Phosphatidylglycerol synthase (n-C14:0) (EC 2.7.8.5), encoded by TKV_RS06265 and TKV_RS03605.
- H2O + Phosphatidylglycerophosphate ditetradecanoyl → Phosphate + H+ + Phosphatidylglycerol ditetradecanoyl in the cytosol. phosphatidylglycerol phosphate phosphatase (n-C14:0) (EC 3.1.3.27), encoded by TKV_RS11020.
- ATP + 1,2-Diacyl-sn-glycerol ditetradecanoyl ⇌ ADP + 1,2-ditetradecanoyl-sn-glycerol 3-phosphate in the cytosol. diacylglycerol kinase (n-C14:0) (EC 2.7.1.107), encoded by TKV_RS04845.
- 2 H+ + Glycerol-3-phosphate + Octadecenoyl-ACP → ACP + 1-octadec-11-enoyl-sn-glycerol 3-phosphate in the cytosol. glycerol-3-phosphate acyltransferase (C18:1) (EC 2.3.1.15), encoded by TKV_RS07370 and TKV_RS06750.
- H+ + Octadecenoyl-ACP + 1-octadec-11-enoyl-sn-glycerol 3-phosphate → ACP + 1,2-dioctadec-11-enoyl-sn-glycerol 3-phosphate in the cytosol. 1-octadec-7-enoyl-sn-glycerol 3-phosphate O-acyltransferase (n-C18:1) (EC 2.3.1.51), encoded by TKV_RS09350 and TKV_RS06135.
- ATP + 1,2-Diacyl-sn-glycerol dioctadec-11-enoyl ⇌ ADP + 1,2-dioctadec-11-enoyl-sn-glycerol 3-phosphate in the cytosol. diacylglycerol kinase (n-C18:1) (EC 2.7.1.107), encoded by TKV_RS04845.
- CTP + 1,2-dioctadec-11-enoyl-sn-glycerol 3-phosphate ⇌ PPi + H+ + CDP-1,2-dioctadec-11-enoylglycerol in the cytosol. CDP-diacylglycerol synthetase (n-C18:1) (EC 2.7.7.41), encoded by TKV_RS06410.
- 2 H+ + Glycerol-3-phosphate + Tetradecenoyl-ACP → ACP + 1-tetradec-7-enoyl-sn-glycerol 3-phosphate in the cytosol. glycerol-3-phosphate acyltransferase (C14:1) (EC 2.3.1.15), encoded by TKV_RS07370 and TKV_RS06750.
- H+ + Tetradecenoyl-ACP + 1-tetradec-7-enoyl-sn-glycerol 3-phosphate → ACP + 1,2-ditetradec-7-enoyl-sn-glycerol 3-phosphate in the cytosol. 1-tetradec-7-enoyl-sn-glycerol 3-phosphate O-acyltransferase (n-C14:1) (EC 2.3.1.51), encoded by TKV_RS09350 and TKV_RS06135.
- 2 H+ + Glycerol-3-phosphate + Hexadecenoyl-ACP → ACP + 1-hexadec-9-enoyl-sn-glycerol 3-phosphate in the cytosol. glycerol-3-phosphate acyltransferase (C16:1) (EC 2.3.1.15), encoded by TKV_RS07370 and TKV_RS06750.
- H+ + Hexadecenoyl-ACP + 1-hexadec-9-enoyl-sn-glycerol 3-phosphate → ACP + 1,2-dihexadec-9-enoyl-sn-glycerol 3-phosphate in the cytosol. 1-hexadec-7-enoyl-sn-glycerol 3-phosphate O-acyltransferase (n-C16:1) (EC 2.3.1.51), encoded by TKV_RS09350 and TKV_RS06135.
- CTP + 1,2-dihexadec-9-enoyl-sn-glycerol 3-phosphate ⇌ PPi + H+ + CDP-1,2-dihexadec-9-enoylglycerol in the cytosol. CDP-diacylglycerol synthetase (n-C16:1) (EC 2.7.7.41), encoded by TKV_RS06410.
- Glycerol-3-phosphate + CDP-1,2-dihexadec-9-enoylglycerol ⇌ CMP + Phosphatidylglycerophosphate dihexadec-9-enoyl in the cytosol. Phosphatidylglycerol synthase (n-C16:1) (EC 2.7.8.5), encoded by TKV_RS06265 and TKV_RS03605.
- H2O + Phosphatidylglycerophosphate dihexadec-9-enoyl → Phosphate + H+ + Phosphatidylglycerol dihexadec-9-enoyl in the cytosol. phosphatidylglycerol phosphate phosphatase (n-C16:1) (EC 3.1.3.27), encoded by TKV_RS11020.
- ATP + 1,2-Diacyl-sn-glycerol dihexadec-9-enoyl ⇌ ADP + 1,2-dihexadec-9-enoyl-sn-glycerol 3-phosphate in the cytosol. diacylglycerol kinase (n-C16:1) (EC 2.7.1.107), encoded by TKV_RS04845.
- 2 H+ + Glycerol-3-phosphate + Palmitoyl-ACP → ACP + 1-hexadecanoyl-sn-glycerol 3-phosphate in the cytosol. glycerol-3-phosphate acyltransferase (C16:0) (EC 2.3.1.15), encoded by TKV_RS07370 and TKV_RS06750.
- H+ + Palmitoyl-ACP + 1-hexadecanoyl-sn-glycerol 3-phosphate → ACP + 1,2-dihexadecanoyl-sn-glycerol 3-phosphate in the cytosol. 1-hexadecanoyl-sn-glycerol 3-phosphate O-acyltransferase (n-C16:0) (EC 2.3.1.51), encoded by TKV_RS09350 and TKV_RS06135.
- ATP + 1,2-Diacyl-sn-glycerol dihexadecanoyl ⇌ ADP + 1,2-dihexadecanoyl-sn-glycerol 3-phosphate in the cytosol. diacylglycerol kinase (n-C16:0) (EC 2.7.1.107), encoded by TKV_RS04845.
- CTP + 1,2-dihexadecanoyl-sn-glycerol 3-phosphate ⇌ PPi + H+ + CDP-1,2-dihexadecanoylglycerol in the cytosol. CDP-diacylglycerol synthetase (n-C16:0) (EC 2.7.7.41), encoded by TKV_RS06410.
- CTP + Glycerol-3-phosphate → PPi + CDPglycerol in the cytosol. CTP:sn-glycerol-3-phosphate cytidylyltransferase (EC 2.7.7.39), no gene assigned. KEGG R00856.
- H2O + Glycerophosphocholine → H+ + Glycerol-3-phosphate + Choline in the cytosol. sn-Glycero-3-phosphocholine glycerophosphohydrolase (EC 3.1.4.2, 3.1.4.46), encoded by TKV_RS05030. KEGG R01030.
- H2O + Glycerophosphoethanolamine → H+ + Glycerol-3-phosphate + Aminoethanol in the cytosol. sn-Glycero-3-phosphoethanolamine glycerophosphohydrolase (EC 3.1.4.2, 3.1.4.46), encoded by TKV_RS05030. KEGG R01470.

Genes: TKV_RS09350, TKV_RS06135, TKV_RS04845, TKV_RS06410, TKV_RS05030, TKV_RS11020, TKV_RS07365, TKV_RS07370, TKV_RS06750, TKV_RS06265, TKV_RS03605

Subsystem: Glycerophospholipid metabolism